One subsystem of KBase model GCF_000317125.1, a genome-scale metabolic model of Chroococcidiopsis thermalis PCC 7203: 19 reactions and 30 genes.
The model file names no subsystems; reactions are grouped by the subsystem or pathway that their identifiers have in BiGG, VMH, KEGG or MetaCyc, so a group may be only a fragment of its pathway.

1. ATP:pyruvate 2-O-phosphotransferase, EC 2.7.1.40
   ATP + Pyruvate ⇌ ADP + Phosphoenolpyruvate + H+  (cytosol)
   Genes: CHRO_RS15710

2. 2-phospho-D-glycerate hydro-lyase (phosphoenolpyruvate-forming), EC 4.2.1.11
   2-Phospho-D-glycerate ⇌ H2O + Phosphoenolpyruvate  (cytosol)
   Genes: CHRO_RS13680 and CHRO_RS08840

3. glycogen synthase (ADPGlc), EC 2.4.1.21
   ADPglucose + glycogen(n-1) ⇌ ADP + Glycogen  (cytosol)
   Genes: CHRO_RS14725 and CHRO_RS15605

4. ATP:beta-D-glucose 6-phosphotransferase, EC 2.7.1.1, 2.7.1.2
   ATP + beta-D-Glucose ⇌ ADP + H+ + beta-D-Glucose 6-phosphate  (cytosol)
   Genes: CHRO_RS03380 and CHRO_RS26125

5. beta-D-Glucose 6-phosphate ketol-isomerase, EC 5.3.1.9
   beta-D-Glucose 6-phosphate ⇌ D-fructose-6-phosphate  (cytosol)
   Genes: CHRO_RS01180 and CHRO_RS24490

6. alpha-D-Glucose 6-phosphate ketol-isomerase, EC 5.1.3.15, 5.3.1.9
   D-glucose-6-phosphate ⇌ beta-D-Glucose 6-phosphate  (cytosol)
   Genes: CHRO_RS01180 and CHRO_RS24490

7. 2-Phospho-D-glycerate 2,3-phosphomutase, EC 5.4.2.1, 5.4.2.11, 5.4.2.12
   2-Phospho-D-glycerate ⇌ 3-Phosphoglycerate  (cytosol)
   Genes: (CHRO_RS13255 and CHRO_RS26235) or CHRO_RS00800

8. ATP:3-phospho-D-glycerate 1-phosphotransferase, EC 2.7.2.3
   ATP + 3-Phosphoglycerate ⇌ ADP + 1,3-Bisphospho-D-glycerate  (cytosol)
   Genes: CHRO_RS05385

9. D-Glyceraldehyde-3-phosphate:NAD+ oxidoreductase(phosphorylating), EC 1.2.1.12, 1.2.1.59
   NAD + Phosphate + Glyceraldehyde3-phosphate ⇌ NADH + H+ + 1,3-Bisphospho-D-glycerate  (cytosol)
   Genes: CHRO_RS13965 and CHRO_RS01980

10. 3-Phospho-D-glyceroyl phosphate phosphohydrolase, EC 3.6.1.7
   H2O + 1,3-Bisphospho-D-glycerate → Phosphate + H+ + 3-Phosphoglycerate  (cytosol)
   Genes: CHRO_RS22940

11. D-Glyceraldehyde-3-phosphate:NADP+ oxidoreductase(phosphorylating), EC 1.2.1.13, 1.2.1.59
   NADPH + H+ + 1,3-Bisphospho-D-glycerate → NADP + Phosphate + Glyceraldehyde3-phosphate  (cytosol)
   Genes: CHRO_RS23115

12. D-glyceraldehyde-3-phosphate aldose-ketose-isomerase, EC 5.3.1.1
   Glyceraldehyde3-phosphate ⇌ Glycerone-phosphate  (cytosol)
   Genes: CHRO_RS14500

13. Ethanol:NAD+ oxidoreductase, EC 1.1.1.1, 1.1.1.71
   NAD + Ethanol ⇌ NADH + H+ + Acetaldehyde  (cytosol)
   Genes: CHRO_RS03175 and CHRO_RS07900 and CHRO_RS10265 and CHRO_RS23960

14. Acetaldehyde:NAD+ oxidoreductase, EC 1.2.1.3, 1.2.1.5
   H2O + NAD + Acetaldehyde → NADH + Acetate + 2 H+  (cytosol)
   Genes: CHRO_RS26965

15. Acetate:CoA ligase (AMP-forming), EC 6.2.1.1
   ATP + CoA + Acetate ⇌ PPi + AMP + Acetyl-CoA + H+  (cytosol)
   Genes: CHRO_RS14580

16. acetyl-CoA:enzyme N6-(dihydrolipoyl)lysine S-acetyltransferase, EC 2.3.1.12
   Acetyl-CoA + Dihydrolipoamide ⇌ CoA + S-Acetyldihydrolipoamide  (cytosol)
   Genes: CHRO_RS09745

17. 2-(alpha-Hydroxyethyl)thiamine diphosphate:lipoamide, EC 1.2.4.1
   Lipoamide + 2-Hydroxyethyl-ThPP ⇌ TPP + S-Acetyldihydrolipoamide  (cytosol)
   Genes: CHRO_RS07205 and CHRO_RS06590

18. pyruvate:thiamin diphosphate acetaldehydetransferase (decarboxylating), EC 1.2.4.1, 2.2.1.6, 4.1.1.1
   Pyruvate + TPP + H+ → CO2 + 2-Hydroxyethyl-ThPP  (cytosol)
   Genes: (CHRO_RS23375 and CHRO_RS11425) or (CHRO_RS07205 and CHRO_RS06590)

19. alpha-D-Glucose 1-phosphate 1,6-phosphomutase, EC 5.4.2.2, 5.4.2.5
   Glucose-1-phosphate ⇌ D-glucose-6-phosphate  (cytosol)
   Genes: CHRO_RS17465

Genes: CHRO_RS07205, CHRO_RS06590, CHRO_RS15710, CHRO_RS13965, CHRO_RS01980, CHRO_RS26965, CHRO_RS01180, CHRO_RS24490, CHRO_RS14500, CHRO_RS14725, CHRO_RS15605, CHRO_RS09745, CHRO_RS03380, CHRO_RS26125, CHRO_RS05385, CHRO_RS13255, CHRO_RS26235, CHRO_RS00800, CHRO_RS22940, CHRO_RS03175, CHRO_RS07900, CHRO_RS10265, CHRO_RS23960, CHRO_RS23375, CHRO_RS11425, CHRO_RS13680, CHRO_RS08840, CHRO_RS14580, CHRO_RS23115, CHRO_RS17465

Subsystem: Glycolysis / Gluconeogenesis